SRR9205813.asm1 (Gibbons-Lab/2021_microbiome_course_data): Fatty Acid Metabolism
Organism: an organism or community that the file does not name
21 reactions and 11 genes.
The model file names no subsystems; reactions are grouped by the subsystem or pathway that their identifiers have in BiGG, VMH, KEGG or MetaCyc, so a group may be only a fragment of its pathway.

reaction | equation | compartment | EC | gene rule | PMID
3R 3 Hydroxypentanoyl CoA reductase | 3-Hydroxypentoyl-CoA + NADP+ => 3 Oxopentanoyl CoA + H+ + NADPH | cytosol | - | - | -
3 Oxopentanoyl CoA thiolase | 3 Oxopentanoyl CoA + CoA => Acetyl-CoA + Propanoyl-CoA | cytosol | - | - | -
3 hydroxyacyl CoA dehydratase  3 hydroxyheptanoyl CoA | H2O + Hep 2 enoyl CoA <=> 3 Hydroxyheptanoyl CoA | cytosol | - | k141_0_148 | -
3 hydroxyacyl CoA dehydrogenase   3 oxoheptaryl CoA | 3 Hydroxyheptanoyl CoA + NAD+ => 3 oxoheptanoyl CoA + H+ + NADH | cytosol | - | - | -
3 hydroxyacyl CoA dehydratase  3 hydroxy  4Z  decenyl CoA | 3 Hydroxy 4Z decenoyl CoA <=> 2 trans 4 cis decadienoyl CoA + H2O | cytosol | - | k141_0_148 | -
Linoleoyl-CoA hydrolase (18:2(9Z,12Z)) | H2O + Linoleic coenzyme A => CoA + H+ + Linoleic acid (all cis C18:2) n-6 | cytosol | 3.1.2.2 | - | -
Fatty acid  CoA ligase  tetradecenoate | ATP + CoA + Tetradecenoate (n-C14:1) => AMP + Diphosphate + Tetradecenoyl-CoA (n-C14:1CoA) | cytosol | 6.2.1.3 | k141_0_89 or k141_38_182 or k141_62_370 or k141_73_28 or k141_73_628 or k141_77_51 | -
Fatty acid  CoA ligase  hexanoate | ATP + CoA + Hexanoate (n-C6:0) => AMP + Hexanoyl-CoA (n-C6:0CoA) + Diphosphate | cytosol | - | k141_77_51 | -
Fatty acid oxidation (n-C16:0) | ATP + 8 CoA + 7 FAD + 7 H2O + Hexadecanoate (n-C16:0) + 7 NAD+ => 8 Acetyl-CoA + AMP + 7 FADH2 + 7 H+ + 7 NADH + Diphosphate | cytosol | - | - | -
Fatty acid synthase  n C140 | Dodecanoate (n-C12:0) + 3 H+ + Malonyl CoA + 2 NADPH => CO2 + CoA + H2O + 2 NADP+ + Tetradecanoate (n-C14:0) | cytosol | 2.3.1.85 | k141_53_3 | -
Fatty acid oxidation (tetradecanoate) | ATP + 7 CoA + 6 FAD + 6 H2O + 6 NAD+ + Tetradecanoate (n-C14:0) => 7 Acetyl-CoA + AMP + 6 FADH2 + 6 H+ + 6 NADH + Diphosphate | cytosol | - | - | -
3 hydroxyacyl CoA dehydrogenase  3 oxo  4Z  decenyl CoA | 3 Hydroxy 4Z decenoyl CoA + NAD+ => 3 oxo 4Z decenoyl CoA + H+ + NADH | cytosol | - | - | -
Long-Chain-Fatty-Acid Coenzyme A Ligase | ATP + CoA + Dodecanoate (n-C12:0) => AMP + Dodecanoyl-CoA (n-C12:0CoA) + Diphosphate | cytosol | - | k141_0_89 or k141_38_182 or k141_62_370 or k141_73_628 or k141_77_51 | -
Palmitoyl Coenzyme A Hydrolase | H2O + Vaccenyl coenzyme A => CoA + H+ + Vaccenic acid | cytosol | - | - | -
Malonyl-CoA Decarboxylase cytoplasmic | H+ + Malonyl CoA => Acetyl-CoA + CO2 | cytosol | 4.1.1.9 | k141_15_59 and k141_22_6 and k141_62_90 | -
Fatty acid CoA thioesterase  pentanoate | H2O + Pentanoyl-CoA => CoA + H+ + Pentanoate | cytosol | - | - | -
Fatty acid  CoA ligase  pentanoate | ATP + CoA + Pentanoate => AMP + Diphosphate + Pentanoyl-CoA | cytosol | - | k141_77_51 | -
Fatty acid CoA thioesterase  heptanoate | H2O + Heptanoyl-COA => CoA + H+ + Heptanoate | cytosol | - | - | -
Acyl-CoA synthetase (7:0) | ATP + CoA + Heptanoate => AMP + Heptanoyl-COA + Diphosphate | cytosol | - | k141_38_182 or k141_77_51 | -
Fatty acid CoA thioesterase  nonanoate | H2O + Nonanoyl CoA => CoA + H+ + Nonanoate | cytosol | - | - | -
Fatty acid  CoA ligase  nonanoic acid | ATP + CoA + Nonanoate => AMP + Nonanoyl CoA + Diphosphate | cytosol | - | k141_77_51 | -